blankName (saracardoso/Metabolic_Models): Starch and sucrose metabolism
Organism: Homo sapiens
38 reactions and 31 genes.

- H2O + 2 NAD+ + UDP-glucose -> 3 H+ + 2 NADH + UDP-glucuronate in the cytosol. MAR04122 (EC 1.1.1.22), encoded by UGDH. PMID 9737970, 9850599.
- H2O + trehalose -> 2 glucose in the extracellular. MAR04837 (EC 3.2.1.28), encoded by TREH or PGGHG. PMID 5125320, 8222277, 8773341, 9427547. Closed in the default model.
- UDP-glucose -> H+ + UDP + glycogen in the cytosol. MAR09727 (EC 2.4.1.11), encoded by GYS1 or GYS2 or PPP1R3C or PPP1R3B. Closed in the default model.
- H2O + maltodecaose -> fructose + maltononaose in the cytosol. MAR08568 (EC 3.2.1.1), encoded by LYZL1 or AMY1B or AMY1C or AMY1A or AMY2B or AMY2A. Closed in the default model.
- 2 H2O + maltononaose -> 2 fructose + maltoheptaose in the cytosol. MAR08570 (EC 3.2.1.1), encoded by LYZL1 or AMY1B or AMY1C or AMY1A or AMY2B or AMY2A. Closed in the default model.
- H2O + maltoheptaose -> fructose + maltohexaose in the cytosol. MAR08572 (EC 3.2.1.1), encoded by LYZL1 or AMY1B or AMY1C or AMY1A or AMY2B or AMY2A. Closed in the default model.
- H2O + maltohexaose -> fructose + maltopentaose in the cytosol. MAR08574 (EC 3.2.1.1), encoded by LYZL1 or AMY1B or AMY1C or AMY1A or AMY2B or AMY2A. Closed in the default model.
- H2O + maltopentaose -> fructose + maltotetraose in the cytosol. MAR08576 (EC 3.2.1.1), encoded by LYZL1 or AMY1B or AMY1C or AMY1A or AMY2B or AMY2A. Closed in the default model.
- H2O + maltotetraose -> fructose + maltotriose in the cytosol. MAR08578 (EC 3.2.1.1), encoded by LYZL1 or AMY1B or AMY1C or AMY1A or AMY2B or AMY2A.
- H2O + maltotriose -> glucose + maltose in the cytosol. MAR08591 (EC 3.2.1.20), encoded by GANC or MGAM. Closed in the default model.
- H2O + maltose -> 2 fructose in the cytosol. MAR08582 (EC 3.2.1.1), encoded by LYZL1 or AMY1B or AMY1C or AMY1A or AMY2B or AMY2A. Closed in the default model.
- H2O + maltose -> 2 glucose in the cytosol. MAR08587 (EC 3.2.1.20), encoded by GANC or MGAM. Closed in the default model.
- H2O + maltotriose -> fructose + maltose in the cytosol. MAR08580 (EC 3.2.1.1), encoded by LYZL1 or AMY1B or AMY1C or AMY1A or AMY2B or AMY2A.
- H2O + maltodecaose -> glucose + maltononaose in the extracellular. MAR08569 (EC 3.2.1.1), encoded by LYZL1 or AMY1B or AMY1C or AMY1A or AMY2B or AMY2A. Closed in the default model.
- 2 H2O + maltononaose -> 2 glucose + maltoheptaose in the extracellular. MAR08571 (EC 3.2.1.1), encoded by LYZL1 or AMY1B or AMY1C or AMY1A or AMY2B or AMY2A. Closed in the default model.
- H2O + maltoheptaose -> glucose + maltohexaose in the extracellular. MAR08573 (EC 3.2.1.1), encoded by LYZL1 or AMY1B or AMY1C or AMY1A or AMY2B or AMY2A. Closed in the default model.
- H2O + maltohexaose -> glucose + maltopentaose in the extracellular. MAR08575 (EC 3.2.1.1), encoded by LYZL1 or AMY1B or AMY1C or AMY1A or AMY2B or AMY2A. Closed in the default model.
- H2O + maltopentaose -> glucose + maltotetraose in the extracellular. MAR08577 (EC 3.2.1.1), encoded by LYZL1 or AMY1B or AMY1C or AMY1A or AMY2B or AMY2A. Closed in the default model.
- H2O + maltotetraose -> glucose + maltotriose in the extracellular. MAR08579 (EC 3.2.1.1), encoded by LYZL1 or AMY1B or AMY1C or AMY1A or AMY2B or AMY2A. Closed in the default model.
- H2O + maltotriose -> glucose + maltose in the extracellular. MAR08581 (EC 3.2.1.1), encoded by LYZL1 or AMY1B or AMY1C or AMY1A or AMY2B or AMY2A. Closed in the default model.
- H2O + maltose -> 2 glucose in the extracellular. MAR03989 (EC 3.2.1.20), encoded by CAPN3 or GAA or GANC or MGAM. PMID 1885588, 2141837, 3128290, 6362728, 7358666. Closed in the default model.
- H2O + maltotriose -> glucose + maltose in the lysosome. MAR08592 (EC 3.2.1.20), encoded by GAA. Closed in the default model.
- H2O + maltose -> 2 glucose in the lysosome. MAR08589 (EC 3.2.1.20), encoded by GAA. Closed in the default model.
- 8 H2O + starch structure 1 -> 8 glucose + starch structure 2 in the extracellular. MAR08583 (EC 3.2.1.3), encoded by MGAM. Closed in the default model.
- H2O + starch structure 2 -> glucose + maltose in the extracellular. MAR08584 (EC 3.2.1.10), encoded by SI. Closed in the default model.
- 8 H2O + glycogenin G4G7 -> 8 glucose + Glycogen, Structure 4 (Glycogenin-1,6-{2[1,4-Glc], [1,4-Glc]}) in the extracellular. Alpha-Amylase, Extracellular (Glygn2 -> Glygn4) (EC 3.2.1.1), encoded by (SLC7A9 and SLC3A1) or SLC3A2 or AMY1B or AMY1C or AMY1A or AMY2B or AMY2A. Closed in the default model.
- H2O + Glycogen, Structure 4 (Glycogenin-1,6-{2[1,4-Glc], [1,4-Glc]}) -> glucose + Glycogen, Structure 5 (Glycogenin-2[1,4-Glc]) in the extracellular. Oligo-1, 6-Glucosidase (Glygn4 -> Glygn5), Extracellular (EC 3.2.1.10), encoded by SI. Closed in the default model.
- H2O + trehalose -> 2 glucose in the cytosol. Alpha, Alpha-Trehalase (EC 3.2.1.28), encoded by TREH or PGGHG. Closed in the default model.
- H2O + UDP-glucose -> 2 H+ + UMP + glucose-1-phosphate in the extracellular. UDPglucose Pyrophosphohydrolase (EC 3.6.1.45), encoded by ENPP3 or ENPP1. PMID 11579996, 11946484, 12429023, 12846830, 1315502, 2822037, 2848456, 3001038, 4403504, 7532398, 7860751, 8001561.
- glycogenin + 8 UDP-glucose -> glycogenin G8 + 8 H+ + 8 UDP in the cytosol. MAR05395 (EC 2.4.1.186), encoded by GYG2 or GYG1. PMID 12133002, 4475632, 5810070.
- glycogenin G8 + 3 UDP-glucose -> glycogenin G11 + 3 H+ + 3 UDP in the cytosol. MAR05396 (EC 2.4.1.11), encoded by GYG2 or GYS1 or GYS2 or GYG1. PMID 12133002, 4475632, 5810070.
- glycogenin G11 -> glycogenin G4G7 in the cytosol. MAR05397 (EC 2.4.1.18), encoded by GBE1. PMID 12133002, 4475632, 5810070.
- glycogenin G4G7 + 3 Pi -> 3 glucose-1-phosphate + glycogenin G4G4 in the cytosol. MAR05398 (EC 2.4.1.1), encoded by PYGM or PYGL or PYGB. PMID 12133002, 4475632, 5810070.
- 1,3-bisphospho-D-glycerate + glucose-1-phosphate -> 3-phospho-D-glycerate + glucose-1,6-bisphosphate in the cytosol. MAR08585 (EC 2.7.1.106), encoded by PGM2L1.
- glycogenin G4G4 -> glycogenin G7G1 in the cytosol. MAR05399 (EC 2.4.1.25), encoded by AGL. PMID 12133002, 4475632, 5810070. Closed in the default model.
- glycogenin G7G1 + H2O -> glucose + glycogenin G7 in the cytosol. MAR05400 (EC 3.2.1.33), encoded by AGL. PMID 12133002, 4475632, 5810070. Closed in the default model.
- glycogenin G7 + 7 Pi -> 7 glucose-1-phosphate + glycogenin in the cytosol. MAR05401 (EC 2.4.1.1), encoded by PYGM or PYGL or PYGB. PMID 12133002, 4475632, 5810070.
- glycogenin G4G4 + H2O -> glucose + glycogenin G7 in the cytosol. Glycogen Debranching Enzyme (EC 3.2.1.33), encoded by AGL. PMID 1374391.